A KEGG organism pathway
Organism: Thermotoga maritima MSB8 (Prokaryotes > Bacteria > Thermotogota > Thermotoga)
Projected from a reference pathway through KEGG orthologs, so not all of it need apply to this organism.

Reaction sequence 1
Step 1: Acetyl-[acyl-carrier protein] + Malonyl-[acyl-carrier protein] => Acetoacetyl-[acp]. Acetyl-[acyl-carrier protein] + Malonyl-[acyl-carrier protein] <=> Acetoacetyl-[acp] + CO2 + Acyl-carrier protein (R04355, EC 2.3.1.179). Catalysed by 3-oxoacyl-[acyl-carrier-protein] synthase II: TM0802.
Step 2: Acetoacetyl-[acp] => (3R)-3-Hydroxybutanoyl-[acyl-carrier protein]. (3R)-3-Hydroxybutanoyl-[acyl-carrier protein] + NADP+ <=> Acetoacetyl-[acp] + NADPH + H+ (R04533, EC 1.1.1.100). Catalysed by 3-oxoacyl-[acyl-carrier protein] reductase: TM1169, TM1724.
Step 3: (3R)-3-Hydroxybutanoyl-[acyl-carrier protein] => But-2-enoyl-[acyl-carrier protein]. (3R)-3-Hydroxybutanoyl-[acyl-carrier protein] <=> But-2-enoyl-[acyl-carrier protein] + H2O (R04428, EC 4.2.1.59). Catalysed by 3-hydroxyacyl-[acyl-carrier-protein] dehydratase: TM0801.
Step 4: But-2-enoyl-[acyl-carrier protein] => Butyryl-[acp]. Butyryl-[acp] + NAD+ <=> But-2-enoyl-[acyl-carrier protein] + NADH + H+ (R04429, EC 1.3.1.9). Catalysed by enoyl-[acyl-carrier protein] reductase II: TM0800.
Step 5: Butyryl-[acp] + Malonyl-[acyl-carrier protein] => 3-Oxohexanoyl-[acp]. Butyryl-[acp] + Malonyl-[acyl-carrier protein] <=> 3-Oxohexanoyl-[acp] + CO2 + Acyl-carrier protein (R04952, EC 2.3.1.179). Catalysed by 3-oxoacyl-[acyl-carrier-protein] synthase II: TM0802.
Step 6: 3-Oxohexanoyl-[acp] => (3R)-3-Hydroxyhexanoyl-[acyl-carrier protein]. (3R)-3-Hydroxyhexanoyl-[acyl-carrier protein] + NADP+ <=> 3-Oxohexanoyl-[acp] + NADPH + H+ (R04953, EC 1.1.1.100). Catalysed by 3-oxoacyl-[acyl-carrier protein] reductase: TM1169, TM1724.
Step 7: (3R)-3-Hydroxyhexanoyl-[acyl-carrier protein] => trans-Hex-2-enoyl-[acp]. (3R)-3-Hydroxyhexanoyl-[acyl-carrier protein] <=> trans-Hex-2-enoyl-[acp] + H2O (R04954, EC 4.2.1.59). Catalysed by 3-hydroxyacyl-[acyl-carrier-protein] dehydratase: TM0801.
Step 8: trans-Hex-2-enoyl-[acp] => Hexanoyl-[acp]. Hexanoyl-[acp] + NAD+ <=> trans-Hex-2-enoyl-[acp] + NADH + H+ (R04955, EC 1.3.1.9). Catalysed by enoyl-[acyl-carrier protein] reductase II: TM0800.
Step 9: Hexanoyl-[acp] + Malonyl-[acyl-carrier protein] => 3-Oxooctanoyl-[acp]. Hexanoyl-[acp] + Malonyl-[acyl-carrier protein] <=> 3-Oxooctanoyl-[acp] + CO2 + Acyl-carrier protein (R04957, EC 2.3.1.179). Catalysed by 3-oxoacyl-[acyl-carrier-protein] synthase II: TM0802.
Step 10: 3-Oxooctanoyl-[acp] => (3R)-3-Hydroxyoctanoyl-[acyl-carrier protein]. (3R)-3-Hydroxyoctanoyl-[acyl-carrier protein] + NADP+ <=> 3-Oxooctanoyl-[acp] + NADPH + H+ (R04536, EC 1.1.1.100). Catalysed by 3-oxoacyl-[acyl-carrier protein] reductase: TM1169, TM1724.
Step 11: (3R)-3-Hydroxyoctanoyl-[acyl-carrier protein] => trans-Oct-2-enoyl-[acp]. (3R)-3-Hydroxyoctanoyl-[acyl-carrier protein] <=> trans-Oct-2-enoyl-[acp] + H2O (R04537, EC 4.2.1.59). Catalysed by 3-hydroxyacyl-[acyl-carrier-protein] dehydratase: TM0801.
Step 12: trans-Oct-2-enoyl-[acp] => Octanoyl-[acp]. Octanoyl-[acp] + NAD+ <=> trans-Oct-2-enoyl-[acp] + NADH + H+ (R04958, EC 1.3.1.9). Catalysed by enoyl-[acyl-carrier protein] reductase II: TM0800.
Step 13: Octanoyl-[acp] + Malonyl-[acyl-carrier protein] => 3-Oxodecanoyl-[acp]. Octanoyl-[acp] + Malonyl-[acyl-carrier protein] <=> 3-Oxodecanoyl-[acp] + CO2 + Acyl-carrier protein (R04960, EC 2.3.1.179). Catalysed by 3-oxoacyl-[acyl-carrier-protein] synthase II: TM0802.
Step 14: 3-Oxodecanoyl-[acp] => (3R)-3-Hydroxydecanoyl-[acyl-carrier protein]. (3R)-3-Hydroxydecanoyl-[acyl-carrier protein] + NADP+ <=> 3-Oxodecanoyl-[acp] + NADPH (R04534, EC 1.1.1.100). Catalysed by 3-oxoacyl-[acyl-carrier protein] reductase: TM1169, TM1724.
Step 15: (3R)-3-Hydroxydecanoyl-[acyl-carrier protein] => trans-Dec-2-enoyl-[acp]. (3R)-3-Hydroxydecanoyl-[acyl-carrier protein] <=> trans-Dec-2-enoyl-[acp] + H2O (R04535, EC 4.2.1.59). Catalysed by 3-hydroxyacyl-[acyl-carrier-protein] dehydratase: TM0801.
Step 16: trans-Dec-2-enoyl-[acp] => Decanoyl-[acp]. Decanoyl-[acp] + NAD+ <=> trans-Dec-2-enoyl-[acp] + NADH + H+ (R04961, EC 1.3.1.9). Catalysed by enoyl-[acyl-carrier protein] reductase II: TM0800.
Step 17: Decanoyl-[acp] + Malonyl-[acyl-carrier protein] => 3-Oxododecanoyl-[acp]. Decanoyl-[acp] + Malonyl-[acyl-carrier protein] <=> 3-Oxododecanoyl-[acp] + CO2 + Acyl-carrier protein (R04963, EC 2.3.1.179). Catalysed by 3-oxoacyl-[acyl-carrier-protein] synthase II: TM0802.
Step 18: 3-Oxododecanoyl-[acp] => (3R)-3-Hydroxydodecanoyl-[acyl-carrier protein]. (3R)-3-Hydroxydodecanoyl-[acyl-carrier protein] + NADP+ <=> 3-Oxododecanoyl-[acp] + NADPH + H+ (R04964, EC 1.1.1.100). Catalysed by 3-oxoacyl-[acyl-carrier protein] reductase: TM1169, TM1724.
Step 19: (3R)-3-Hydroxydodecanoyl-[acyl-carrier protein] => trans-Dodec-2-enoyl-[acp]. (3R)-3-Hydroxydodecanoyl-[acyl-carrier protein] <=> trans-Dodec-2-enoyl-[acp] + H2O (R04965, EC 4.2.1.59). Catalysed by 3-hydroxyacyl-[acyl-carrier-protein] dehydratase: TM0801.
Step 20: trans-Dodec-2-enoyl-[acp] => Dodecanoyl-[acyl-carrier protein]. Dodecanoyl-[acyl-carrier protein] + NAD+ <=> trans-Dodec-2-enoyl-[acp] + NADH + H+ (R04724, EC 1.3.1.9). Catalysed by enoyl-[acyl-carrier protein] reductase II: TM0800.
Step 21: Dodecanoyl-[acyl-carrier protein] + Malonyl-[acyl-carrier protein] => 3-Oxotetradecanoyl-[acp]. Dodecanoyl-[acyl-carrier protein] + Malonyl-[acyl-carrier protein] <=> 3-Oxotetradecanoyl-[acp] + CO2 + Acyl-carrier protein (R04726, EC 2.3.1.179). Catalysed by 3-oxoacyl-[acyl-carrier-protein] synthase II: TM0802.
Step 22: 3-Oxotetradecanoyl-[acp] => (3R)-3-Hydroxytetradecanoyl-[acyl-carrier protein]. (3R)-3-Hydroxytetradecanoyl-[acyl-carrier protein] + NADP+ <=> 3-Oxotetradecanoyl-[acp] + NADPH + H+ (R04566, EC 1.1.1.100). Catalysed by 3-oxoacyl-[acyl-carrier protein] reductase: TM1169, TM1724.
Step 23: (3R)-3-Hydroxytetradecanoyl-[acyl-carrier protein] => trans-Tetradec-2-enoyl-[acp]. (3R)-3-Hydroxytetradecanoyl-[acyl-carrier protein] <=> trans-Tetradec-2-enoyl-[acp] + H2O (R04568, EC 4.2.1.59). Catalysed by 3-hydroxyacyl-[acyl-carrier-protein] dehydratase: TM0801.
Step 24: trans-Tetradec-2-enoyl-[acp] => Tetradecanoyl-[acp]. Tetradecanoyl-[acp] + NAD+ <=> trans-Tetradec-2-enoyl-[acp] + NADH + H+ (R04966, EC 1.3.1.9). Catalysed by enoyl-[acyl-carrier protein] reductase II: TM0800.
Step 25: Tetradecanoyl-[acp] + Malonyl-[acyl-carrier protein] => 3-Oxohexadecanoyl-[acp]. Tetradecanoyl-[acp] + Malonyl-[acyl-carrier protein] <=> 3-Oxohexadecanoyl-[acp] + CO2 + Acyl-carrier protein (R04968, EC 2.3.1.179). Catalysed by 3-oxoacyl-[acyl-carrier-protein] synthase II: TM0802.
Step 26: 3-Oxohexadecanoyl-[acp] => (3R)-3-Hydroxypalmitoyl-[acyl-carrier protein]. (3R)-3-Hydroxypalmitoyl-[acyl-carrier protein] + NADP+ <=> 3-Oxohexadecanoyl-[acp] + NADPH + H+ (R04543, EC 1.1.1.100). Catalysed by 3-oxoacyl-[acyl-carrier protein] reductase: TM1169, TM1724.
Step 27: (3R)-3-Hydroxypalmitoyl-[acyl-carrier protein] => trans-Hexadec-2-enoyl-[acp]. (3R)-3-Hydroxypalmitoyl-[acyl-carrier protein] <=> trans-Hexadec-2-enoyl-[acp] + H2O (R04544, EC 4.2.1.59). Catalysed by 3-hydroxyacyl-[acyl-carrier-protein] dehydratase: TM0801.
Step 28: trans-Hexadec-2-enoyl-[acp] => Hexadecanoyl-[acp]. Hexadecanoyl-[acp] + NAD+ <=> trans-Hexadec-2-enoyl-[acp] + NADH + H+ (R04969, EC 1.3.1.9). Catalysed by enoyl-[acyl-carrier protein] reductase II: TM0800.

Further reactions
* Malonyl-CoA => Malonyl-[acyl-carrier protein]. Malonyl-CoA + Acyl-carrier protein <=> CoA + Malonyl-[acyl-carrier protein] (R01626, EC 2.3.1.39). Catalysed by [acyl-carrier-protein] S-malonyltransferase: TM0798.
* Hexadecanoyl-[acp] => 3-Oxostearoyl-[acp]. Hexadecanoyl-[acp] + Malonyl-[acyl-carrier protein] <=> 3-Oxostearoyl-[acp] + Acyl-carrier protein + CO2 (R07762, EC 2.3.1.179). Catalysed by 3-oxoacyl-[acyl-carrier-protein] synthase II: TM0802.
* 3-Oxostearoyl-[acp] => (3R)-3-Hydroxyoctadecanoyl-[acyl-carrier protein]. 3-Oxostearoyl-[acp] + NADPH + H+ <=> (3R)-3-Hydroxyoctadecanoyl-[acyl-carrier protein] + NADP+ (R07763, EC 1.1.1.100). Catalysed by 3-oxoacyl-[acyl-carrier protein] reductase: TM1169, TM1724.
* (3R)-3-Hydroxyoctadecanoyl-[acyl-carrier protein] => (2E)-Octadecenoyl-[acp]. (3R)-3-Hydroxyoctadecanoyl-[acyl-carrier protein] <=> (2E)-Octadecenoyl-[acp] + H2O (R07764, EC 2.3.1.-, 4.2.1.-). Catalysed by 3-hydroxyacyl-[acyl-carrier-protein] dehydratase: TM0801.
* (2E)-Octadecenoyl-[acp] => Octadecanoyl-[acyl-carrier protein]. (2E)-Octadecenoyl-[acp] + NADH + H+ <=> Octadecanoyl-[acyl-carrier protein] + NAD+ (R07765, EC 1.3.1.9). Catalysed by enoyl-[acyl-carrier protein] reductase II: TM0800.

The pathway described above: Fatty acid metabolism - Thermotoga maritima MSB8
KEGG pathway tma01212
Class: Pathway map

Modules complete in this genome
* Fatty acid biosynthesis, elongation (M00083)
